Purine metabolism in Aliivibrio fischeri ES114
Subsystem of No description (dengxiao01/model_contorl), a genome-scale metabolic model of Aliivibrio fischeri ES114. It holds 4 reactions and 4 genes.
The model file names no subsystems; reactions are grouped by the subsystem or pathway that their identifiers have in BiGG, VMH, KEGG or MetaCyc, so a group may be only a fragment of its pathway.

reaction | equation | compartment | EC | gene rule | PMID
mnxr100099 | guanosine 3',5'-bis(diphosphate) + H(+) + phosphate <-> guanosine 3'-diphosphate 5'-triphosphate + H2O | generic compartment 1 | 3.6.1.11, 3.6.1.40 | gppA;VF_0054 | -
mnxr115623 | a ribonucleoside + phosphate <-> a ribonucleoside 5'-phosphate + H2O | generic compartment 1 | 3.1.3.5 | surE;VF_2070 | -
mnxr145113 | GMP + diphosphate <-> 5-phospho-alpha-D-ribose 1-diphosphate + guanine | generic compartment 1 | 2.4.2.22, 2.4.2.7, 2.4.2.8 | gpt;VF_0738 | -
mnxr192576 | (2S)-2-[5-amino-1-(5-phospho-beta-D-ribosyl)imidazole-4-carboxamido]succinate + 2 H(+) + ADP + phosphate <-> L-aspartate + ATP + 5-amino-1-(5-phospho-D-ribosyl)imidazole-4-carboxylate | generic compartment 1 | 6.3.2.6 | purC;VF_1498 | -

Genes: gppA;VF_0054, surE;VF_2070, gpt;VF_0738, purC;VF_1498